Pathway: Mycolic acid biosynthesis - Streptococcus agalactiae ILRI112
KEGG pathway sagr00074
Organism: Streptococcus agalactiae ILRI112 (Prokaryotes > Bacteria > Bacilli > Streptococcus)
Projected from a reference pathway through KEGG orthologs, so not all of it need apply to this organism.
Class: Metabolism > Lipid metabolism

Reactions
* Malonyl-CoA + Acyl-carrier protein => Malonyl-[acyl-carrier protein]. Malonyl-CoA + Acyl-carrier protein <=> CoA + Malonyl-[acyl-carrier protein] (R01626, EC 2.3.1.39). Catalysed by [acyl-carrier-protein] S-malonyltransferase: SAIL_4260.
* Apo-[acyl-carrier protein] => Acyl-carrier protein. CoA + Apo-[acyl-carrier protein] <=> Adenosine 3',5'-bisphosphate + Acyl-carrier protein (R01625, EC 2.7.8.7). Catalysed by holo-[acyl-carrier protein] synthase: SAIL_17400.

Other genes on the map
* SAIL_4240: Acyl carrier protein [K02078]
* SAIL_580: Acyl carrier protein [K02078]
* SAIL_8120: Acyl carrier protein, paralog [K02078]
